Pentose phosphate pathway in Escherichia coli P0304777 11
Subsystem of AGORA2 Escherichia coli P0304777 11, a genome-scale metabolic model of Escherichia coli P0304777 11, version 2.01. It holds 28 reactions and 25 genes.

reaction | equation | compartment | EC | gene rule | PMID
5DGLCNR: 5-dehydro-D-gluconate reductase | 5-Dehydro-D-gluconate + proton + Nicotinamide adenine dinucleotide phosphate - reduced <-> D-gluconate + Nicotinamide adenine dinucleotide phosphate | cytosol | 1.1.1.69 | ECP030477711_RS25045 | -
GNK: gluconokinase | ATP + D-gluconate -> 6-Phospho-D-gluconate + ADP + proton | cytosol | 2.7.1.12 | ECP030477711_RS25055 or ECP030477711_RS20275 | -
EDD: 6-phosphogluconate dehydratase | 6-Phospho-D-gluconate -> 2-Dehydro-3-deoxy-D-gluconate 6-phosphate + Water | cytosol | 4.2.1.12 | 1116172.3.2316_2.peg | -
EDA: 2-dehydro-3-deoxy-phosphogluconate aldolase | 2-Dehydro-3-deoxy-D-gluconate 6-phosphate -> Glyceraldehyde 3-phosphate + Pyruvate | cytosol | 4.1.2.14 | - | -
DRPAr: 2-Deoxy-D-ribose-5-phosphate acetaldehyde-lyase | 2-deoxy-D-ribose 5-phosphate(2-) <-> Acetaldehyde + Glyceraldehyde 3-phosphate | cytosol | 4.1.2.4 | ECP030477711_RS25820 | -
TALA: Transaldolase | Glyceraldehyde 3-phosphate + Sedoheptulose 7-phosphate <-> D-Erythrose 4-phosphate + D-Fructose 6-phosphate | cytosol | 2.2.1.2 | 1116172.3.2928_41.peg or 1116172.3.394_41.peg | -
FBA3: Sedoheptulose 1,7-bisphosphate D-glyceraldehyde-3-phosphate-lyase | Sedoheptulose 1,7-bisphosphate <-> Dihydroxyacetone phosphate + D-Erythrose 4-phosphate | cytosol | 4.1.2.13 | ECP030477711_RS17675 or ECP030477711_RS13025 | -
TKT2: Transketolase | D-Erythrose 4-phosphate + D-xylulose 5-phosphate(2-) <-> D-Fructose 6-phosphate + Glyceraldehyde 3-phosphate | cytosol | 2.2.1.1 | 1116172.3.2929_42.peg or 1116172.3.3521_42.peg | -
TKT1: Transketolase | alpha-D-Ribose 5-phosphate + D-xylulose 5-phosphate(2-) <-> Glyceraldehyde 3-phosphate + Sedoheptulose 7-phosphate | cytosol | 2.2.1.1 | 1116172.3.2929_42.peg or 1116172.3.3521_42.peg | -
PFK_3: ATPSedoheptulose 7-phosphate 1-phosphotransferase | ATP + Sedoheptulose 7-phosphate -> ADP + proton + Sedoheptulose 1,7-bisphosphate | cytosol | 2.7.1.11 | ECP030477711_RS23110 | -
GND: Phosphogluconate Dehydrogenase | 6-Phospho-D-gluconate + Nicotinamide adenine dinucleotide phosphate -> Carbon dioxide + Nicotinamide adenine dinucleotide phosphate - reduced + D-ribulose 5-phosphate(2-) | cytosol | 1.1.1.351, 1.1.1.44 | 1116172.3.2507_18.peg | -
RPE: Ribulose 5-Phosphate 3-Epimerase | D-ribulose 5-phosphate(2-) <-> D-xylulose 5-phosphate(2-) | cytosol | 5.1.3.1 | ECP030477711_RS20010 | -
RPI: Ribose-5-Phosphate Isomerase | alpha-D-Ribose 5-phosphate <-> D-ribulose 5-phosphate(2-) | cytosol | 5.3.1.6 | 1116172.3.4788_40.peg | -
DRBK: Deoxyribokinase | ATP + 2-deoxy-D-ribose -> 2-deoxy-D-ribose 5-phosphate(2-) + ADP + proton | cytosol | 2.7.1.15 | ECP030477711_RS22280 or ECP030477711_RS18415 | -
r0570: 2-Deoxy-D-Ribose 1-Phosphate 1, 5-Phosphomutase Ec:5.4.2.7 | 2-Deoxy-D-ribose 1-phosphate <-> 2-deoxy-D-ribose 5-phosphate(2-) | cytosol | 5.4.2.7 | ECP030477711_RS25830 | -
G6PDH2: glucose 6-phosphate dehydrogenase | D-Glucose 6-phosphate + Nicotinamide adenine dinucleotide phosphate -> 6-phospho-D-glucono-1,5-lactone + proton + Nicotinamide adenine dinucleotide phosphate - reduced | cytosol | - | ECP030477711_RS11685 | -
PGL: 6-Phosphogluconolactonase | 6-phospho-D-glucono-1,5-lactone + Water -> 6-Phospho-D-gluconate + proton | cytosol | 3.1.1.31 | 1116172.3.1129_32.peg | -
GLCDepp: Glucose dehydrogenase (ubiquinone-8 as acceptor), periplasmatic | D-glucose [periplasm] + Water [periplasm] + Ubiquinone-8 [cytosol] -> D-gluconate [periplasm] + proton [periplasm] + Ubiquinol-8 [cytosol] | several | - | - | -
GNOXmq: beta-D-Glucose:quinone 1-oxoreductase (menaquinone) | beta D-glucose + Menaquinone 8 <-> Gluconolactone + Menaquinol 8 | cytosol | - | 1116172.3.519_17.peg | -
GNOXuqi: beta-D-Glucose:quinone 1-oxoreductase (ubiquinone), irreversible | beta D-glucose + Ubiquinone-8 -> Gluconolactone + Ubiquinol-8 | cytosol | - | 1116172.3.519_17.peg | -
IDOND: L-idonate 5-dehydrogenase | 5-Dehydro-D-gluconate + proton + Nicotinamide adenine dinucleotide - reduced <-> L-Idonate + Nicotinamide adenine dinucleotide | cytosol | 1.1.1.264 | ECP030477711_RS25050 | -
IDOND2: L-indonate 5-dehydrogenase (NADP) | 5-Dehydro-D-gluconate + proton + Nicotinamide adenine dinucleotide phosphate - reduced -> L-Idonate + Nicotinamide adenine dinucleotide phosphate | cytosol | 1.1.1.264 | ECP030477711_RS25050 | -
PPM: Phosphopentomutase | alpha-D-Ribose 1-phosphate <-> alpha-D-Ribose 5-phosphate | cytosol | 5.4.2.-, 5.4.2.2, 5.4.2.7 | ECP030477711_RS25830 | -
PRPPS: Phosphoribosylpyrophosphate Synthetase | ATP + alpha-D-Ribose 5-phosphate <-> AMP + proton + 5-Phospho-alpha-D-ribose 1-diphosphate | cytosol | 2.7.6.1 | ECP030477711_RS08315 | -
RBK: Ribokinase | ATP + D-ribose -> ADP + proton + alpha-D-Ribose 5-phosphate | cytosol | 2.7.1.15 | ECP030477711_RS18415 or ECP030477711_RS22280 | -
RBK_D: D-Ribulokinase | ATP + D-ribulose -> ADP + proton + D-ribulose 5-phosphate(2-) | cytosol | 2.7.1.47 | ECP030477711_RS02205 | -
RBK_L1: L-ribulokinase (L-ribulose) | ATP + L-Ribulose -> ADP + proton + L-Ribulose 5-phosphate | cytosol | 2.7.1.16 | ECP030477711_RS02205 | -
XYLK: Xylulokinase | ATP + D-xylulose -> ADP + proton + D-xylulose 5-phosphate(2-) | cytosol | 2.7.1.17 | ECP030477711_RS21035 | -

Genes: ECP030477711_RS25045, ECP030477711_RS22280, ECP030477711_RS18415, ECP030477711_RS25820, 1116172.3.2316_2.peg, ECP030477711_RS17675, ECP030477711_RS13025, ECP030477711_RS11685, 1116172.3.2507_18.peg, ECP030477711_RS25055, ECP030477711_RS20275, 1116172.3.519_17.peg, ECP030477711_RS25050, ECP030477711_RS23110, 1116172.3.1129_32.peg, ECP030477711_RS25830, ECP030477711_RS08315, ECP030477711_RS02205, ECP030477711_RS20010, 1116172.3.4788_40.peg, 1116172.3.2928_41.peg, 1116172.3.394_41.peg, 1116172.3.2929_42.peg, 1116172.3.3521_42.peg, ECP030477711_RS21035